One subsystem of KBase model GCF_000027225.1, a genome-scale metabolic model of Xenorhabdus bovienii SS-2004: 7 reactions and 7 genes.
The model file names no subsystems; reactions are grouped by the subsystem or pathway that their identifiers have in BiGG, VMH, KEGG or MetaCyc, so a group may be only a fragment of its pathway.

1. (2S,3S)-3-hydroxy-2-methylbutanoyl-CoA:NAD+ oxidoreductase, EC 1.1.1.178, 1.1.1.35
   NAD + 2-methyl-3-hydroxy-butyryl-CoA <=> NADH + H+ + 2-Methylacetoacetyl-CoA  (cytosol)
   Genes: XBJ1_RS02240 and XBJ1_RS12650

2. acetyl-CoA:propanoyl-CoA 2-C-acetyltransferase, EC 2.3.1.16, 2.3.1.9
   Acetyl-CoA + Propionyl-CoA <=> CoA + 2-Methylacetoacetyl-CoA  (cytosol)
   Genes: XBJ1_RS12655 and XBJ1_RS02235 and XBJ1_RS00520

3. L-Isoleucine:2-oxoglutarate aminotransferase, EC 2.6.1.42
   2-Oxoglutarate + L-Isoleucine <=> L-Glutamate + 3MOP  (cytosol)
   Genes: XBJ1_RS17880

4. L-Valine:2-oxoglutarate aminotransferase, EC 2.6.1.42, 2.6.1.6
   2-Oxoglutarate + L-Valine <=> L-Glutamate + 3-Methyl-2-oxobutanoate  (cytosol)
   Genes: XBJ1_RS17880

5. L-Leucine:2-oxoglutarate aminotransferase, EC 2.6.1.42, 2.6.1.6, 2.6.1.67
   2-Oxoglutarate + L-Leucine <=> L-Glutamate + 4MOP  (cytosol)
   Genes: XBJ1_RS17880

6. (S)-3-Hydroxyisobutyryl-CoA hydro-lyase, EC 4.2.1.17
   H2O + Methacrylyl-CoA <=> (S)-3-Hydroxyisobutyryl-CoA  (cytosol)
   Genes: XBJ1_RS00535 and XBJ1_RS02240 and XBJ1_RS12650

7. (2S,3S)-3-Hydroxy-2-methylbutanoyl-CoA hydro-liase, EC 4.2.1.17
   2-methyl-3-hydroxy-butyryl-CoA <=> H2O + Tiglyl-CoA  (cytosol)
   Genes: XBJ1_RS00535 and XBJ1_RS02240 and XBJ1_RS12650

Genes: XBJ1_RS02240, XBJ1_RS12650, XBJ1_RS17880, XBJ1_RS00535, XBJ1_RS12655, XBJ1_RS02235, XBJ1_RS00520

Subsystem: Valine, leucine and isoleucine degradation